One subsystem of reconC (resendislab/Modeling_Heterogeneity_Cancer_Metabolism_MICOM), a genome-scale metabolic model of Homo sapiens: 14 reactions.

1. 5-glutamyl-10FTHF transport, lysosomal
   10-formyltetrahydrofolate-[Glu](5) [cytoplasm] -> 10-formyltetrahydrofolate-[Glu](5) [lysosome]
   Evidence: PMID 11375437
   Note: carrier-mediated transport - but which and how is unknown IT

2. 6-glutamyl-10FTHF transport, lysosomal
   10-formyltetrahydrofolate-[Glu](6) [cytoplasm] -> 10-formyltetrahydrofolate-[Glu](6) [lysosome]
   Evidence: PMID 11375437
   Note: carrier-mediated transport - but which and how is unknown IT

3. 7-glutamyl-10FTHF transport, lysosomal
   10-formyltetrahydrofolate-[Glu](7) [cytoplasm] -> 10-formyltetrahydrofolate-[Glu](7) [lysosome]
   Evidence: PMID 11375437
   Note: carrier-mediated transport - but which and how is unknown IT

4. 10-Formyltetrahydrofolate lysosomal transport via diffusion
   10-formyltetrahydrofolate(2-) [cytoplasm] <-> 10-formyltetrahydrofolate(2-) [lysosome]
   Evidence: PMID 11375437

5. 5-glutamyl-DHF transport, lysosomal
   pentaglutamyl folate (DHF) [cytoplasm] -> pentaglutamyl folate (DHF) [lysosome]
   Evidence: PMID 11375437
   Note: carrier-mediated transport - but which and how is unknown IT

6. 5-glutamyl-THF transport, lysosomal
   pentaglutamyl folate (THF) [cytoplasm] -> pentaglutamyl folate (THF) [lysosome]
   Evidence: PMID 11375437
   Note: carrier-mediated transport - but which and how is unknown IT

7. 6-glutamyl-DHF transport, lysosomal
   hexaglutamyl folate (DHF) [cytoplasm] -> hexaglutamyl folate (DHF) [lysosome]
   Evidence: PMID 11375437
   Note: carrier-mediated transport - but which and how is unknown IT

8. 6-glutamyl-THF transport, lysosomal
   hexaglutamyl folate (THF) [cytoplasm] -> hexaglutamyl folate (THF) [lysosome]
   Evidence: PMID 11375437
   Note: carrier-mediated transport - but which and how is unknown IT

9. 7-glutamyl-DHF transport, lysosomal
   heptaglutamyl folate (DHF) [cytoplasm] -> heptaglutamyl folate (DHF) [lysosome]
   Evidence: PMID 11375437
   Note: carrier-mediated transport - but which and how is unknown IT

10. 7-glutamyl-THF transport, lysosomal
   heptaglutamyl folate (THF) [cytoplasm] -> heptaglutamyl folate (THF) [lysosome]
   Evidence: PMID 11375437
   Note: carrier-mediated transport - but which and how is unknown IT

11. dihydrofolate reversible lysosomal transport
   dihydrofolate(2-) [cytoplasm] <-> dihydrofolate(2-) [lysosome]
   Evidence: PMID 11375437

12. Glutamate transport, lysosomal
   L-glutamate(1-) [lysosome] -> L-glutamate(1-) [cytoplasm]

13. H2O transport, lysosomal
   H2O [cytoplasm] <-> H2O [lysosome]

14. 5,6,7,8-Tetrahydrofolate transport, diffusion, lysosomal
   (6S)-5,6,7,8-tetrahydrofolate(2-) [cytoplasm] <-> (6S)-5,6,7,8-tetrahydrofolate(2-) [lysosome]
   Evidence: PMID 11375437

Subsystem: Transport, lysosomal